One subsystem of Path2Models BMID000000140932, a genome-scale metabolic model of Niastella koreensis (strain DSM 17620 / KACC 11465 / GR20-10): 23 reactions and 29 genes.
The model assigns no subsystems; reactions are grouped by the KEGG pathway of their KEGG reaction, so a group may be only a fragment of its pathway. Arrows are two-way because the pipeline did not curate directions.

reaction | equation | compartment | EC | gene rule | PMID
L-aspartate:oxygen oxidoreductase | H(+) + hydrogen peroxide + Iminoaspartate <-> dioxygen + L-aspartate(1-) | intracellular | 1.4.3.16 | Niako_6682 or MetaCyc_GHC3_6752_MONOMER | -
L-aspartate:NADP+ oxidoreductase (deaminating) | H(+) + H(+) + Iminoaspartate + NADPH <-> L-aspartate(1-) + NADP(+) | intracellular | 1.4.1.21 | Niako_6682 | -
L-aspartate:NAD+ oxidoreductase (deaminating) | H(+) + H(+) + NADH(2-) + Iminoaspartate <-> L-aspartate(1-) + NAD(+) | intracellular | 1.4.1.21 | Niako_6682 | -
Deamido-NAD+:L-glutamine amido-ligase (AMP-forming) | H2O + ATP + deamido-NAD(2-) + L-glutamine zwitterion <-> H(+) + diphosphate(3-) + AMP + NAD(+) + L-glutamate | intracellular | 6.3.1.5, 6.3.5.1 | Niako_5680 or MetaCyc_GHC3_5741_MONOMER | -
ATP:nicotinamide-nucleotide adenylyltransferase | H(+) + ATP + beta-nicotinamide D-ribonucleotide <-> diphosphate(3-) + NAD(+) | intracellular | 2.7.7.1, 2.7.7.18 | Niako_6333 or Niako_5881 | -
ATP:NAD+ 2'-phosphotransferase | H(+) + NADP(+) + ADP <-> ATP + NAD(+) | intracellular | 2.7.1.23 | Niako_6591 or Niako_4587 or Niako_4588 or Niako_4589 or MetaCyc_GHC3_6661_MONOMER | -
NADPH:NAD+ oxidoreductase | NADPH + NAD(+) <-> NADH(2-) + NADP(+) | intracellular | 1.6.1.1, 1.6.1.2 | Niako_4587 or Niako_4588 or Niako_4589 or Niako_6591 or MetaCyc_GHC3_4625_MONOMER or MetaCyc_GHC3_4626_MONOMER or MetaCyc_GHC3_4627_MONOMER | -
NADP+ 2'-phosphohydrolase | H2O + NADP(+) <-> NAD(+) + phosphate | intracellular | 3.1.3.- | - | -
deamido-NAD+:ammonia ligase (AMP-forming) | H(+) + diphosphate(3-) + AMP + NAD(+) <-> NH4(+) + ATP + deamido-NAD(2-) | intracellular | 6.3.1.5, 6.3.5.1 | Niako_5680 or MetaCyc_GHC3_5741_MONOMER | -
ATP:nicotinamide-nucleotide adenylyltransferase | H(+) + nicotinate beta-D-ribonucleotide + ATP <-> diphosphate(3-) + deamido-NAD(2-) | intracellular | 2.7.7.1, 2.7.7.18 | Niako_6333 or Niako_5881 or MetaCyc_GHC3_6399_MONOMER | -
Nicotinate-nucleotide:pyrophosphate phosphoribosyltransferase (carboxylating) | 2 H(+) + 5-phosphoribosyl diphosphate + quinolinate(2-) <-> diphosphate(3-) + CO(2) + nicotinate beta-D-ribonucleotide | intracellular | 2.4.2.19 | Niako_6865 or MetaCyc_GHC3_6944_MONOMER | -
Nicotinate D-ribonucleotide phosphohydrolase | nicotinate beta-D-ribonucleotide + H2O <-> beta-D-ribosylnicotinate + phosphate | intracellular | 3.1.3.5 | Niako_3502 or Niako_5275 | -
Nicotinate D-ribonucleoside:orthophosphate ribosyltransferase | H(+) + nicotinate + alpha-D-ribose 1-phosphate(2-) <-> beta-D-ribosylnicotinate + phosphate | intracellular | 2.4.2.1 | Niako_0188 or Niako_0381 | -
Nicotinate D-ribonucleotide:diphosphate phosphoribosyltransferase | H(+) + nicotinate + 5-phosphoribosyl diphosphate <-> diphosphate(3-) + nicotinate beta-D-ribonucleotide | intracellular | 2.4.2.11 | - | -
Nicotinamide-D-ribonucleotide amidohydrolase | H2O + beta-nicotinamide D-ribonucleotide <-> NH4(+) + nicotinate beta-D-ribonucleotide | intracellular | 3.5.1.42 | MetaCyc_GHC3_4454_MONOMER | -
Nicotinamide amidohydrolase | H2O + nicotinamide <-> NH4(+) + nicotinate | intracellular | 3.5.1.19 | MetaCyc_GHC3_444_MONOMER | -
nicotinamide-D-ribonucleotide:diphosphate phospho-alpha-D-ribosyltransferase | H(+) + nicotinamide + 5-phosphoribosyl diphosphate <-> diphosphate(3-) + beta-nicotinamide D-ribonucleotide | intracellular | 2.4.2.12 | MetaCyc_GHC3_5941_MONOMER | -
Nicotinamide ribonucleotide phosphohydrolase | H2O + beta-nicotinamide D-ribonucleotide <-> beta-nicotinamide D-riboside + phosphate | intracellular | 3.1.3.5 | Niako_3502 or Niako_5275 or MetaCyc_GHC3_126_MONOMER or MetaCyc_GHC3_4648_MONOMER | -
N-Ribosylnicotinamide:orthophosphate ribosyltransferase | H(+) + nicotinamide + alpha-D-ribose 1-phosphate(2-) <-> beta-nicotinamide D-riboside + phosphate | intracellular | 2.4.2.1 | Niako_0188 or Niako_0381 | -
Nicotinamide D-ribonucleotide phosphoribohydrolase | H2O + beta-nicotinamide D-ribonucleotide <-> H(+) + nicotinamide + D-ribose 5-phosphate | intracellular | 3.2.2.14 | - | -
NAD nucleosidase, mitochondrial | H2O + NAD(+) <-> H(+) + nicotinamide + ADP-D-ribose | intracellular | 3.2.2.5, 3.2.2.6, 3.5.1.- | - | -
NAD+ phosphohydrolase | H2O + NAD(+) <-> 2 H(+) + AMP + beta-nicotinamide D-ribonucleotide | intracellular | 3.6.1.22, 3.6.1.9, 6.5.1.2 | MetaCyc_GHC3_4572_MONOMER | -
glycerone phosphate:iminosuccinate alkyltransferase (cyclizing) | Iminoaspartate + glycerone phosphate <-> 2 H2O + quinolinate(2-) + phosphate | intracellular | 2.5.1.72 | Niako_6341 or MetaCyc_GHC3_6407_MONOMER | -

Subsystem: Nicotinate and nicotinamide metabolism